blankName (saracardoso/Metabolic_Models): Pantothenate and CoA biosynthesis
Organism: Homo sapiens
20 reactions and 15 genes.

1. MAR04715, EC 2.7.1.33, 2.7.1.34
   ATP + pantetheine => ADP + H+ + phosphopantetheine  (mitochondria)
   Genes: PANK3 or PANK2 or PANK1 or PANK4
   Evidence: PMID 13163064, 15105273, 15659606

2. MAR04499, EC 3.1.4.14
   H+ + mitoApo-[ACP] + phosphopantetheine => H2O + mitoACP  (mitochondria)
   Evidence: PMID 5553404, 5671058

3. MAR04734, EC 2.7.7.3
   ATP + H+ + phosphopantetheine => dephospho-CoA + PPi  (mitochondria)
   Genes: COASY
   Evidence: PMID 11923312, 11994049, 13163064, 15893380

4. MAR04058, EC 2.7.1.24
   ATP + dephospho-CoA => ADP + CoA + H+  (mitochondria)
   Genes: COASY
   Evidence: PMID 11923312, 11994049, 13163064, 15893380

5. MAR04731, EC 2.7.1.33
   (R)-4-phosphopantothenoyl-cysteine + ADP + H+ <=> ATP + N-pantothenoylcysteine  (mitochondria)
   Genes: PANK3 or PANK2 or PANK1 or PANK4
   Evidence: PMID 10625688, 13630913, 15105273, 15659606, 16040613

6. MAR04733, EC 4.1.1.36
   (R)-4-phosphopantothenoyl-cysteine + H+ => CO2 + phosphopantetheine  (mitochondria)
   Genes: PPCDC
   Evidence: PMID 11923312, 13630913, 15893380, 4459135, 6061681

7. MAR07731, EC 3.1.3.2
   CoA + H2O => dephospho-CoA + Pi  (lysosome)
   Genes: ACP2

8. MAR03871, EC 2.7.1.24
   ATP + dephospho-CoA => ADP + CoA + H+  (cytosol)
   Genes: COASY
   Evidence: PMID 11923312, 11994049, 13163064, 15893380

9. MAR04498, EC 3.1.4.14
   [ACP] + H2O => apo-[ACP] + H+ + phosphopantetheine  (cytosol)
   Evidence: PMID 220505, 5671058

10. MAR04500, EC 2.7.8.-
   apo-[ACP] + CoA => [ACP] + H+ + PAP  (cytosol)
   Genes: AASDHPPT
   Evidence: PMID 12815048, 4561013

11. MAR04727, EC 2.7.7.3
   ATP + H+ + phosphopantetheine <=> dephospho-CoA + PPi  (cytosol)
   Genes: COASY
   Evidence: PMID 11923312, 11994049, 13163064, 15893380

12. MAR04732, EC 3.6.1.9
   dephospho-CoA + H2O => AMP + 2 H+ + phosphopantetheine  (cytosol)
   Genes: ENPP3 or ENPP1
   Evidence: PMID 11579996, 11946484

13. MAR08792
   H2O + phosphopantetheine => pantetheine + Pi  (cytosol)

14. MAR04714, EC 2.7.1.33, 2.7.1.34
   ATP + pantetheine => ADP + H+ + phosphopantetheine  (cytosol)
   Genes: PANK3 or PANK2 or PANK1 or PANK4
   Evidence: PMID 13163064, 15105273, 15659606

15. MAR04717, EC 3.5.1.92
   H2O + pantetheine <=> cysteamine + pantothenate  (cytosol)
   Genes: VNN1 or VNN2
   Evidence: PMID 13163064

16. MAR04718, EC 2.7.1.33
   ATP + pantothenate => ADP + D-4-phosphopantothenate + H+  (cytosol)
   Genes: PANK3 or PANK2 or PANK1 or PANK4
   Evidence: PMID 10625688, 11923312, 13630913, 15105273, 15659606, 15893380, 16040613, 17242360, 2995137, 2999132, 4337331, 7084227

17. MAR04723, EC 6.3.2.5
   CTP + cysteine + D-4-phosphopantothenate => (R)-4-phosphopantothenoyl-cysteine + CMP + H+ + PPi  (cytosol)
   Genes: PPCS
   Evidence: PMID 11923312, 12906824, 15893380

18. MAR04725, EC 4.1.1.36
   (R)-4-phosphopantothenoyl-cysteine + H+ => CO2 + phosphopantetheine  (cytosol)
   Genes: PPCDC
   Evidence: PMID 11923312, 13630913, 15893380, 4459135, 6061681

19. MAR04730, EC 2.7.1.33
   (R)-4-phosphopantothenoyl-cysteine + ADP + H+ <=> ATP + N-pantothenoylcysteine  (cytosol)
   Genes: PANK3 or PANK2 or PANK1 or PANK4
   Evidence: PMID 10625688, 13630913, 15105273, 15659606, 16040613

20. MAR04716, EC 4.1.1.30
   H+ + N-pantothenoylcysteine => CO2 + pantetheine  (cytosol)
   Genes: GCDH or SYCE2
   Evidence: PMID 13163064

Genes: COASY, AASDHPPT, PANK3, PANK2, PANK1, PANK4, GCDH, SYCE2, VNN1, VNN2, PPCS, PPCDC, ENPP3, ENPP1, ACP2